Path2Models BMID000000140245: Geraniol degradation
Organism: Mycobacterium rhodesiae (strain NBB3)
8 reactions and 25 genes.
The model assigns no subsystems; reactions are grouped by the KEGG pathway of their KEGG reaction, so a group may be only a fragment of its pathway. Arrows are two-way because the pipeline did not curate directions.

1. 3-hydroxy-5-methylhex-4-enoyl-CoA hydro-lyase, EC 4.2.1.-, 4.2.1.17
   H2O + (2E)-5-methylhexa-2,4-dienoyl-CoA <-> 3-hydroxy-5-methylhex-4-enoyl-CoA  (intracellular)
   Genes: MycrhN_0737 or MycrhN_0739 or MycrhN_0791 or MycrhN_1189 or MycrhN_1512 or MycrhN_1976 or MycrhN_2279 or MycrhN_2318 or MycrhN_2350 or MycrhN_2617 or MycrhN_2682 or MycrhN_3025 or MycrhN_3330 or MycrhN_3506 or MycrhN_3507 or MycrhN_3603 or MycrhN_4099 or MycrhN_4172 or MycrhN_5293 or MycrhN_5668 or MycrhN_5967 or MycrhN_6066 or MycrhN_6171

2. 3-hydroxy-5-methylhex-4-enoyl-CoA:NAD+ oxidoreductase, EC 1.1.1.35
   H(+) + NADH(2-) + 5-methyl-3-oxo-4-hexenoyl-CoA <-> 3-hydroxy-5-methylhex-4-enoyl-CoA + NAD(+)  (intracellular)
   Genes: MycrhN_2617

3. R08087, EC 1.2.1.-
   H2O + (R)-(+)-citronellal + NAD(+) <-> H(+) + H(+) + NADH(2-) + citronellate  (intracellular)
   Genes: MycrhN_0369

4. R08096, EC 1.2.1.-
   H2O + (S)-(-)-citronellal + NAD(+) <-> H(+) + H(+) + NADH(2-) + citronellate  (intracellular)
   Genes: MycrhN_0369

5. alcohol dehydrogenase [NAD(P)+], EC 1.1.1.-
   (R)-(+)-citronellol + NAD(+) <-> H(+) + NADH(2-) + (R)-(+)-citronellal  (intracellular)
   Genes: MycrhN_0369

6. R08084, EC 1.1.1.183
   H(+) + (R)-(+)-citronellal + NADPH <-> NADP(+) + (R)-(+)-citronellol  (intracellular)
   Genes: MycrhN_0369

7. alcohol dehydrogenase [NAD(P)+], EC 1.1.1.-
   H(+) + NADH(2-) + (S)-(-)-citronellal <-> NAD(+) + (S)-(-)-citronellol  (intracellular)
   Genes: MycrhN_0369

8. 3-hydroxy-3-(4-methylpent-3-en-1-yl)glutaryl-CoA acetate-lyase (7-methyl-3-oxooct-6-enoyl-CoA-forming), EC 4.1.3.26, 4.1.3.4
   4 H(+) + acetate + 7-methyl-3-oxooct-6-enoyl-CoA OK <-> 4 H(+) + 3-hydroxy-3-(4-methylpent-3-en-1-yl)glutaryl-CoA(5-)  (intracellular)
   Genes: MycrhN_0236